UDP-N-acetylmuramoyl-pentapeptide biosynthesis I (meso-diaminopimelate containing) in Faecalibacterium prausnitzii
Subsystem of Generated by homology with MetaCyc database (JunGeng/Microbiota-D3), a genome-scale metabolic model of Faecalibacterium prausnitzii. It holds 7 reactions and 7 genes.

- L-glutamate ⇌ D-glutamate in the system. glutamate racemase (EC 5.1.1.3), encoded by WP_005931199.1. Rhea 12816; KEGG R00260.
- ATP + UDP-N-acetyl-alpha-D-muramoyl-L-alanine + D-glutamate → ADP + H+ + phosphate + UDP-N-acetyl-alpha-D-muramoyl-L-alanyl-D-glutamate in the system. UDP-N-acetylmuramoylalanine--D-glutamate ligase;UDP-N-acetylmuramoyl-L-alaninemdashD-glutamate ligase (EC 6.3.2.9), encoded by WP_005932707.1. Rhea 16430; KEGG R02783.
- ATP + meso-diaminopimelate + UDP-N-acetyl-alpha-D-muramoyl-L-alanyl-D-glutamate → ADP + H+ + phosphate + UDP-N-acetyl-alpha-D-muramoyl-L-alanyl-gamma-D-glutamyl-meso-2,6-diaminopimelate in the system. UDP-N-acetylmuramoyl-L-alanyl-D-glutamatemdash2,6-diaminopimelate ligase;UDP-N-acetylmuramoyl-L-alanyl-D-glutamate--2,6-diaminopimelate ligase (EC 6.3.2.13), encoded by WP_005930048.1. Rhea 23677; KEGG R02788.
- ATP + 2 D-alanine → ADP + D-alanyl-D-alanine + H+ + phosphate in the system. D-alanine-D-alanine ligase;D-alaninemdashD-alanine ligase;D-alanine--D-alanine ligase;D-alanine:D-alanine ligase (EC 6.3.2.4), encoded by WP_035393685.1. Rhea 11224; KEGG R01150.
- phosphoenolpyruvate + UDP-N-acetyl-alpha-D-glucosamine → phosphate + UDP-N-acetyl-alpha-D-glucosamine-enolpyruvate in the system. UDP-N-acetylglucosamine 1-carboxyvinyltransferase;UDP-N-acetylglucosamine enolpyruvyl transferase (EC 2.5.1.7), encoded by WP_035395013.1. Rhea 18682; KEGG R00660.
- NADPH + H+ + UDP-N-acetyl-alpha-D-glucosamine-enolpyruvate → NADP+ + UDP-N-acetyl-alpha-D-muramate in the system. UDP-N-acetylenolpyruvylglucosamine reductase;UDP-N-acetylenolpyruvoylglucosamine reductase (EC 1.3.1.98), encoded by WP_005934317.1. Rhea 12250; KEGG R03192.
- ATP + L-alanine + UDP-N-acetyl-alpha-D-muramate → ADP + UDP-N-acetyl-alpha-D-muramoyl-L-alanine + H+ + phosphate in the system. UDP-N-acetylmuramatemdashL-alanine ligase;UDP-N-acetylmuramate--L-alanine ligase;UDP-N-acetylmuramoyl--L-alanine ligase (EC 6.3.2.8), encoded by WP_005931305.1. Rhea 23373; KEGG R03193.